One subsystem of Klebsiella_oxytoca_Metacyc (JunGeng/Microbiota-D3), a genome-scale metabolic model of Klebsiella oxytoca: 8 reactions and 7 genes.

1. 4-hydroxybenzoate octaprenyltransferase, EC 2.5.1.39
   4-Hydroxybenzoate + all-trans-octaprenyl diphosphate → 3-octaprenyl-4-hydroxybenzoate + diphosphate  (system)
   Genes: WP_014227538.1

2. 3-octaprenyl-4-hydroxybenzoate decarboxylase, EC 4.1.1.98
   3-octaprenyl-4-hydroxybenzoate + H+ → 2-octaprenylphenol + CO2  (system)
   Genes: WP_014227483.1

3. 2-octaprenylphenol 6-hydroxylase;2-octaprenylphenol hydroxylase, EC 1.14.13.240
   2-octaprenylphenol + NADPH + oxygen + H+ → 3-(all-trans-octaprenyl)benzene-1,2-diol + NADP+ + H2O  (system)
   Genes: WP_004854091.1

4. 2-octaprenyl-6-hydroxyphenol methylase, EC 2.1.1.222
   3-(all-trans-octaprenyl)benzene-1,2-diol + S-Adenosyl-L-methionine → 2-methoxy-6-(all-trans-octaprenyl)phenol + S-adenosyl-L-homocysteine + H+  (system)
   Genes: WP_014230217.1

5. 2-methoxy-6-(all-trans-octaprenyl)phenol 4-hydroxylase;2-octaprenyl-6-methoxyphenol hydroxylase
   2-methoxy-6-(all-trans-octaprenyl)phenol + NADPH + oxygen + H+ → NADP+ + 2-methoxy-6-all trans-octaprenyl-1,4-benzoquinol + H2O  (system)
   Genes: WP_047722933.1

6. 2-octaprenyl-6-methoxy-1,4-benzoquinone methylase, EC 2.1.1.201
   2-methoxy-6-all trans-octaprenyl-1,4-benzoquinol + S-Adenosyl-L-methionine → S-adenosyl-L-homocysteine + 6-methoxy-3-methyl-2-all-trans-octaprenyl-1,4-benzoquinol + H+  (system)
   Genes: WP_004097585.1

7. 2-octaprenyl-3-methyl-6-methoxy-1,4-benzoquinol hydroxylase;5-demethoxyubiquinol-8 5-hydroxylase, EC 1.14.99.60
   A(H2) + 6-methoxy-3-methyl-2-all-trans-octaprenyl-1,4-benzoquinol + oxygen → an oxidized electron carrier + 3-demethylubiquinol-8 + H2O  (system)
   Genes: WP_047724247.1

8. 3-demethylubiquinone-8 3-O-methyltransferase, EC 2.1.1.64
   3-demethylubiquinol-8 + S-Adenosyl-L-methionine → S-adenosyl-L-homocysteine + ubiquinol-8 + H+  (system)
   Genes: WP_014230217.1

Genes: WP_014230217.1, WP_014227538.1, WP_014227483.1, WP_004854091.1, WP_004097585.1, WP_047722933.1, WP_047724247.1

Subsystem: ubiquinol-8 biosynthesis (prokaryotic)